Reactions with no subsystem in Brucella melitensis (part 2 of 4)
Subsystem of Brucella_melitensis_16M_SEED_model (yw595/SEED), a genome-scale metabolic model of Brucella melitensis. It holds 585 reactions and 358 genes.

144. fumarate reductase, EC 1.3.99.1
   Fumarate + Menaquinol 8 <=> Succinate + Menaquinone 8  (cytosol)
   Genes: peg.159 and peg.160 and peg.161 and peg.162

145. Succinate-semialdehyde:NADP+ oxidoreductase, EC 1.2.1.16, 1.2.1.79
   H2O + NADP + 4-Oxobutanoate <=> NADPH + Succinate + 2 H+  (cytosol)
   Genes: peg.385

146. succinate dehydrogenase (irreversible), EC 1.3.99.1
   Succinate + Ubiquinone-8 <=> Fumarate + Ubiquinol-8  (cytosol)
   Genes: peg.159 and peg.160 and peg.161 and peg.162

147. NADH dehydrogenase (menaquinone-8 & 0 protons), EC 1.6.5.3
   NADH + H+ + Menaquinone 8 => NAD + Menaquinol 8  (cytosol)
   Genes: peg.2846

148. cytochrome oxidase bd (menaquinol-8: 2 protons)
   0.5 O2 [cytosol] + 2 H+ [cytosol] + Menaquinol 8 [cytosol] => H2O [cytosol] + 2 H+ [extracellular] + Menaquinone 8 [cytosol]
   Genes: (peg.159) or (peg.1897 and peg.1898 and peg.1899 and peg.1900) or (peg.2819 and peg.2820) or (peg.472 and peg.473)

149. Nitrate reductase (Menaquinol-8)
   2 H+ [cytosol] + Nitrate [cytosol] + Menaquinol 8 [cytosol] <=> H2O [cytosol] + 2 H+ [extracellular] + Nitrite [cytosol] + Menaquinone 8 [cytosol]
   Genes: peg.3009 and peg.3010 and peg.3011 and peg.3012 and peg.3013

150. Reduced azurin:oxygen oxidoreductase, EC 1.7.2.1
   H2O + NO + Oxidized azurin <=> 2 H+ + Nitrite + Reduced azurin  (cytosol)
   Genes: peg.3048

151. Nitrate reductase (Ubiquinol-8), EC 1.7.99.4
   2 H+ [cytosol] + Nitrate [cytosol] + Ubiquinol-8 [cytosol] <=> H2O [cytosol] + 2 H+ [extracellular] + Nitrite [cytosol] + Ubiquinone-8 [cytosol]
   Genes: peg.3009 and peg.3010 and peg.3011 and peg.3012 and peg.3013

152. nitrite transport in via proton symport
   H+ [extracellular] + Nitrite [extracellular] <=> H+ [cytosol] + Nitrite [cytosol]
   Genes: peg.3008

153. L-Lactate dehydrogenase (menaquinone), EC 1.1.2.3
   L-Lactate + Menaquinone 8 => Pyruvate + Menaquinol 8  (cytosol)
   Genes: peg.2437

154. L-Lactate dehydrogenase (ubiquinone), EC 1.1.2.3
   L-Lactate + Ubiquinone-8 <=> Pyruvate + Ubiquinol-8  (cytosol)
   Genes: peg.2437

155. D-Amino acid dehydrogenase, EC 1.4.99.1
   H2O + FAD + D-Alanine <=> NH3 + Pyruvate + FADH2  (cytosol)
   Genes: (peg.2433) or (peg.256)

156. rxn02346, EC 4.1.2.20
   Pyruvate + Tartronate semialdehyde <=> 2-Dehydro-3-deoxy-D-glucarate  (cytosol)
   Genes: peg.1119

157. Glycolate oxidase
   Glycolate + Menaquinone 8 => Glyoxalate + Menaquinol 8  (cytosol)
   Genes: peg.3121 and peg.3122 and peg.3123 and peg.3124

158. aldehyde dehydrogenase (glyoxylate, NAD)
   H2O + NAD + Glyoxalate <=> NADH + 2 H+ + Oxalate  (cytosol)
   Genes: (peg.1746) or (peg.2301)

159. Glycolate oxidase
   Glycolate + Ubiquinone-8 <=> Glyoxalate + Ubiquinol-8  (cytosol)
   Genes: peg.3121 and peg.3122 and peg.3123 and peg.3124

160. glycerol-3-phosphate dehydrogenase (menaquinone-8), EC 1.1.99.5
   Glycerol-3-phosphate + Menaquinone 8 => Glycerone-phosphate + Menaquinol 8  (cytosol)
   Genes: peg.1748

161. dihydroorotic acid (menaquinone-8), EC 1.3.3.1
   S-Dihydroorotate + Menaquinone 8 => Orotate + Menaquinol 8  (cytosol)
   Genes: peg.1610

162. Orotidine-5'-phosphate:pyrophosphate phosphoribosyltransferase, EC 2.4.2.10
   PRPP + Orotate => PPi + Orotidylic acid  (cytosol)
   Genes: peg.1294

163. Orotidine-5'-phosphate carboxy-lyase, EC 4.1.1.23
   H+ + Orotidylic acid => CO2 + UMP  (cytosol)
   Genes: peg.1998

164. UDPMurAc(oyl-L-Ala-D-gamma-Glu-L-Lys-D-Ala-D-Ala):undecaprenyl-, EC 2.7.8.13
   Undecaprenylphosphate + UDP-N-acetylmuramoyl-L-alanyl-D-glutamyl-6-carboxy-L-lysyl-D-alanyl- D-alanine <=> UMP + Undecaprenyl-diphospho-N-acetylmuramoyl-L-alanyl-D-glutamyl-meso-2-6-diaminopimeloyl-D-alanyl-D-alanine  (cytosol)
   Genes: peg.575

165. ATP:nucleoside-phosphate phosphotransferase, EC 2.7.4.4
   ATP + UMP <=> ADP + UDP  (cytosol)
   Genes: peg.824

166. UDPMurAc(oyl-L-Ala-D-gamma-Glu-L-Lys-D-Ala-D-Ala):undecaprenyl-, EC 2.7.8.13
   Undecaprenylphosphate + UDPMurAc(oyl-L-Ala-D-gamma-Glu-L-Lys-D-Ala-D-Ala) <=> UMP + MurAc(oyl-L-Ala-D-gamma-Glu-L-Lys-D-Ala-D-Ala)-diphospho- undecaprenol  (cytosol)
   Genes: peg.575

167. UDP-N-acetylglucosamine:undecaprenylphosphate N-acetylglucosamine -1-phosphate transferase, EC 2.7.8.33
   UDP-N-acetylglucosamine + Undecaprenylphosphate <=> UMP + Undecaprenyl diphospho N-acetyl-glucosamine  (cytosol)
   Genes: peg.2899

168. UDP-N-acetylglucosamine-N-acetylmuramyl-(pentapeptide)pyrophosphoryl-undecaprenol N-acetylglucosamine transferase, EC 2.4.1.227
   UDP-N-acetylglucosamine + MurAc(oyl-L-Ala-D-gamma-Glu-L-Lys-D-Ala-D-Ala)-diphospho- undecaprenol <=> UDP + Undecaprenyl-diphospho-N-acetylmuramoyl-(N-acetylglucosamine)-L-alanyl-gamma-D-glutamyl-L-lysyl-D-alanyl-D-alanine  (cytosol)
   Genes: peg.578

169. Undecaprenyl-diphospho-N-acetylmuramoyl-(N-acetylglucosamine)-, EC 6.3.1.2
   ATP + NH3 + Undecaprenyl-diphospho-N-acetylmuramoyl-(N-acetylglucosamine)-L-alanyl-gamma-D-glutamyl-L-lysyl-D-alanyl-D-alanine => ADP + Phosphate + H+ + Undecaprenyl-diphospho-N-acetylmuramoyl-(N-acetylglucosamine)-L-alanyl-D-isoglutaminyl-L-lysyl-D-alanyl-D-alanine  (cytosol)
   Genes: peg.978

170. UDP-N-acetylglucosamine-N-acetylmuramyl-(pentapeptide)pyrophosphoryl-undecaprenol N-acetylglucosamine transferase, EC 2.4.1.227
   UDP-N-acetylglucosamine + Undecaprenyl-diphospho-N-acetylmuramoyl-L-alanyl-D-glutamyl-meso-2-6-diaminopimeloyl-D-alanyl-D-alanine <=> UDP + Undecaprenyl-diphospho-N-acetylmuramoyl--N-acetylglucosamine-L-ala-D-glu-meso-2-6-diaminopimeloyl-D-ala-D-ala  (cytosol)
   Genes: peg.578

171. Undecaprenyl-diphospho-N-acetylmuramoyl-(N-acetylglucosamine)-, EC 6.3.1.2
   ATP + NH3 + Undecaprenyl-diphospho-N-acetylmuramoyl--N-acetylglucosamine-L-ala-D-glu-meso-2-6-diaminopimeloyl-D-ala-D-ala => ADP + Phosphate + H+ + Undecaprenyl-diphospho-N-acetylmuramoyl-(N-acetylglucosamine)-L-alanyl-D-glutaminyl-meso-2,6-diaminopimeloyl-D-alanyl-D-alanine  (cytosol)
   Genes: peg.978

172. NADH dehydrogenase (demethylmenaquinone-8 & 0 protons), EC 1.6.5.2, 1.6.5.3
   NADH + H+ + 2-Demethylmenaquinone 8 => NAD + 2-Demethylmenaquinol 8  (cytosol)
   Genes: peg.2846

173. Glycolate oxidase
   Glycolate + 2-Demethylmenaquinone 8 => Glyoxalate + 2-Demethylmenaquinol 8  (cytosol)
   Genes: peg.3121 and peg.3122 and peg.3123 and peg.3124

174. S-adenosylmethione:2-demethylmenaquinone methyltransferase
   S-Adenosyl-L-methionine + 2-Demethylmenaquinone 8 => S-Adenosyl-homocysteine + H+ + Menaquinone 8  (cytosol)
   Genes: peg.2292

175. 3-demethylubiquinone-9 3-o-methyltransferase, EC 2.1.1.64
   S-Adenosyl-L-methionine + 2-Octaprenyl-3-methyl-5-hydroxy-6-methoxy-1,4-benzoquinone <=> S-Adenosyl-homocysteine + Ubiquinone-8  (cytosol)
   Genes: peg.188

176. S-adenosyl-L-methionine:(E)-prop-1-ene-1,2,3-tricarboxylate, EC 2.1.1.144
   S-Adenosyl-L-methionine + trans-Aconitate <=> S-Adenosyl-homocysteine + (E)-3-(Methoxycarbonyl)pent-2-enedioate  (cytosol)
   Genes: peg.553

177. Phosphatidylglycerol synthase (n-C18:1), EC 2.7.8.5
   Glycerol-3-phosphate + CDP-1,2-dioctadec-11-enoylglycerol <=> CMP + Phosphatidylglycerophosphate dioctadec-11-enoyl  (cytosol)
   Genes: peg.1251

178. phosphatidylglycerol phosphate phosphatase (n-C18:1), EC 3.1.3.27
   H2O + Phosphatidylglycerophosphate dioctadec-11-enoyl => Phosphate + H+ + Phosphatidylglycerol dioctadec-11-enoyl  (cytosol)
   Genes: peg.3163

179. Lysophospholipase L2 (2-acylglycerophosphotidate, n-C12:0), EC 3.1.1.5
   H2O + 2-dodecanoyl-sn-glycerol 3-phosphate <=> H+ + Glycerol-3-phosphate + ddca  (cytosol)
   Genes: (peg.2106) or (peg.551)

180. glycerol-3-phosphate acyltransferase (C16:1), EC 2.3.1.15
   Glycerol-3-phosphate + Hexadecenoyl-ACP => ACP + 1-hexadec-9-enoyl-sn-glycerol 3-phosphate  (cytosol)
   Genes: peg.1180 and peg.2728

181. 1-hexadec-7-enoyl-sn-glycerol 3-phosphate O-acyltransferase (n-C16:1), EC 2.3.1.51
   Hexadecenoyl-ACP + 1-hexadec-9-enoyl-sn-glycerol 3-phosphate => ACP + 1,2-dihexadec-9-enoyl-sn-glycerol 3-phosphate  (cytosol)
   Genes: (peg.1976) or (peg.75)

182. diacylglycerol kinase (n-C16:1), EC 2.7.1.107
   ATP + 1,2-Diacyl-sn-glycerol dihexadec-9-enoyl <=> ADP + 1,2-dihexadec-9-enoyl-sn-glycerol 3-phosphate  (cytosol)
   Genes: peg.969

183. CDP-diacylglycerol synthetase (n-C16:1), EC 2.7.7.41
   CTP + 1,2-dihexadec-9-enoyl-sn-glycerol 3-phosphate <=> PPi + CDP-1,2-dihexadec-9-enoylglycerol  (cytosol)
   Genes: peg.827

184. Phosphatidylserine syntase (n-C16:1), EC 2.7.8.8
   L-Serine + CDP-1,2-dihexadec-9-enoylglycerol => CMP + H+ + phosphatidylserine dihexadec-9-enoyl  (cytosol)
   Genes: peg.1489

185. Phosphatidylserine decarboxylase (n-C16:1), EC 4.1.1.65
   2 H+ + phosphatidylserine dihexadec-9-enoyl <=> CO2 + phosphatidylethanolamine dihexadec-9enoyl  (cytosol)
   Genes: peg.1490

186. Lysophospholipase L2 (2-acylglycerophosphotidate, n-C16:1), EC 3.1.1.5
   H2O + 2-hexadec-9-enoyl-sn-glycerol 3-phosphate <=> H+ + Glycerol-3-phosphate + hexadecenoate  (cytosol)
   Genes: (peg.2106) or (peg.551)

187. Lysophospholipase L1 (2-acylglycerophosphotidate, n-C18:1) (periplasm), EC 3.1.1.5
   H2O + 1-octadec-11-enoyl-sn-glycerol 3-phosphate <=> H+ + Glycerol-3-phosphate + octadecenoate  (cytosol)
   Genes: (peg.2106) or (peg.551)

188. glycerol-3-phosphate acyltransferase (C18:1), EC 2.3.1.15
   Glycerol-3-phosphate + Octadecenoyl-ACP => ACP + 1-octadec-11-enoyl-sn-glycerol 3-phosphate  (cytosol)
   Genes: peg.1180 and peg.2728

189. 1-octadec-7-enoyl-sn-glycerol 3-phosphate O-acyltransferase (n-C18:1), EC 2.3.1.51
   Octadecenoyl-ACP + 1-octadec-11-enoyl-sn-glycerol 3-phosphate => ACP + 1,2-dioctadec-11-enoyl-sn-glycerol 3-phosphate  (cytosol)
   Genes: (peg.1976) or (peg.75)

190. CDP-diacylglycerol synthetase (n-C18:1), EC 2.7.7.41
   CTP + 1,2-dioctadec-11-enoyl-sn-glycerol 3-phosphate <=> PPi + CDP-1,2-dioctadec-11-enoylglycerol  (cytosol)
   Genes: peg.827

191. Phosphatidylserine syntase (n-C18:1), EC 2.7.8.8
   L-Serine + CDP-1,2-dioctadec-11-enoylglycerol => CMP + H+ + phosphatidylserine dioctadec-11-enoyl  (cytosol)
   Genes: peg.1489

192. Phosphatidylserine decarboxylase (n-C18:1), EC 4.1.1.65
   2 H+ + phosphatidylserine dioctadec-11-enoyl <=> CO2 + phosphatidylethanolamine dioctadec-11-enoyl  (cytosol)
   Genes: peg.1490

193. diacylglycerol kinase (n-C18:1), EC 2.7.1.107
   ATP + 1,2-Diacyl-sn-glycerol dioctadec-11-enoyl <=> ADP + 1,2-dioctadec-11-enoyl-sn-glycerol 3-phosphate  (cytosol)
   Genes: peg.969

194. Lysophospholipase L1 (2-acylglycerophosphoglycerol, n-C18:1) (periplasm), EC 3.1.1.5
   H2O + 1-Acyl-sn-glycero-3-phosphoglycerol octadec-11-enoyl <=> H+ + Glycerophosphoglycerol + octadecenoate  (cytosol)
   Genes: (peg.2106) or (peg.551)

195. Lysophospholipase L1 (2-acylglycerophosphoglycerol, n-C16:1) (periplasm), EC 3.1.1.5
   H2O + 1-Acyl-sn-glycero-3-phosphoglycerol hexadec-9-enoyl <=> H+ + Glycerophosphoglycerol + hexadecenoate  (cytosol)
   Genes: (peg.2106) or (peg.551)

196. Lysophospholipase L2 (2-acylglycerophosphoglycerol, n-C12:0), EC 3.1.1.5
   H2O + 2-Acyl-sn-glycero-3-phosphoglycerol dodecanoyl <=> H+ + ddca + Glycerophosphoglycerol  (cytosol)
   Genes: (peg.2106) or (peg.551)

197. Lysophospholipase L2 (2-acylglycerophosphoethanolamine, n-C12:0), EC 3.1.1.5
   H2O + 2-Acyl-sn-glycero-3-phosphoethanolamine dodecanoyl <=> H+ + Glycerophosphoethanolamine + ddca  (cytosol)
   Genes: (peg.2106) or (peg.551)

198. Lysophospholipase L2 (2-acylglycerophosphoethanolamine, n-C16:0), EC 3.1.1.5
   H2O + 2-Acyl-sn-glycero-3-phosphoethanolamine (n-C16:0) <=> H+ + Palmitate + Glycerophosphoethanolamine  (cytosol)
   Genes: (peg.2106) or (peg.551)

199. Lysophospholipase L2 (2-acylglycerophosphoglycerol, n-C16:0), EC 3.1.1.5
   H2O + 2-Acyl-sn-glycero-3-phosphoglycerol hexadecanoyl <=> H+ + Palmitate + Glycerophosphoglycerol  (cytosol)
   Genes: (peg.2106) or (peg.551)

200. Lysophospholipase L2 (2-acylglycerophosphoglycerol, n-C16:1), EC 3.1.1.5
   H2O + 2-Acyl-sn-glycero-3-phosphoglycerol hexadec-9-enoyl <=> H+ + Glycerophosphoglycerol + hexadecenoate  (cytosol)
   Genes: (peg.2106) or (peg.551)

201. Lysophospholipase L2 (2-acylglycerophosphoglycerol, n-C14:1), EC 3.1.1.5
   H2O + 2-Acyl-sn-glycero-3-phosphoglycerol tetradec-7-enoyl <=> H+ + Glycerophosphoglycerol + tetradecenoate  (cytosol)
   Genes: (peg.2106) or (peg.551)

202. Lysophospholipase L1 (2-acylglycerophosphoglycerol, n-C14:1) (periplasm), EC 3.1.1.5
   H2O + 1-Acyl-sn-glycero-3-phosphoglycerol tetradec-7-enoyl <=> H+ + Glycerophosphoglycerol + tetradecenoate  (cytosol)
   Genes: (peg.2106) or (peg.551)

203. Lysophospholipase L1 (2-acylglycerophosphoglycerol, n-C14:0) (periplasm), EC 3.1.1.5
   H2O + 1-Acyl-sn-glycero-3-phosphoglycerol tetradecanoyl <=> H+ + Glycerophosphoglycerol + Myristic acid  (cytosol)
   Genes: (peg.2106) or (peg.551)

204. Lysophospholipase L1 (2-acylglycerophosphoglycerol, n-C18:0) (periplasm), EC 3.1.1.5
   H2O + 1-Acyl-sn-glycero-3-phosphoglycerol octadecanoyl <=> H+ + ocdca + Glycerophosphoglycerol  (cytosol)
   Genes: (peg.2106) or (peg.551)

205. fatty-acid--CoA ligase (octadecanoate), EC 6.2.1.3
   ATP + CoA + H+ + ocdca => PPi + AMP + strcoa  (cytosol)
   Genes: peg.1631

206. Lysophospholipase L2 (2-acylglycerophosphoethanolamine, n-C18:0), EC 3.1.1.5
   H2O + 2-Acyl-sn-glycero-3-phosphoethanolamine (n-C18:0) <=> H+ + Glycerophosphoethanolamine + ocdca  (cytosol)
   Genes: (peg.2106) or (peg.551)

207. Lysophospholipase L1 (2-acylglycerophosphoethanolamine, n-C14:0) (periplasm), EC 3.1.1.5
   H2O + 1-Acyl-sn-glycero-3-phosphoethanolamine tetradecanoyl <=> H+ + Glycerophosphoethanolamine + Myristic acid  (cytosol)
   Genes: (peg.2106) or (peg.551)

208. Lysophospholipase L2 (2-acylglycerophosphoethanolamine, n-C14:0), EC 3.1.1.5
   H2O + 2-Acyl-sn-glycero-3-phosphoethanolamine tetradecanoyl <=> H+ + Glycerophosphoethanolamine + Myristic acid  (cytosol)
   Genes: (peg.2106) or (peg.551)

209. fatty-acid--CoA ligase (tetradecanoate), EC 6.2.1.3
   ATP + CoA + H+ + Myristic acid => PPi + AMP + Myristoyl-CoA  (cytosol)
   Genes: peg.1631

210. Lysophospholipase L2 (2-acylglycerophosphoglycerol, n-C14:0), EC 3.1.1.5
   H2O + 2-Acyl-sn-glycero-3-phosphoglycerol tetradecanoyl <=> H+ + Glycerophosphoglycerol + Myristic acid  (cytosol)
   Genes: (peg.2106) or (peg.551)

211. Lysophospholipase L2 (2-acylglycerophosphoglycerol, n-C18:0), EC 3.1.1.5
   H2O + 2-Acyl-sn-glycero-3-phosphoglycerol octadecanoyl <=> H+ + ocdca + Glycerophosphoglycerol  (cytosol)
   Genes: (peg.2106) or (peg.551)

212. fatty-acid--CoA ligase (hexadecenoate), peroxisomal, EC 6.2.1.3
   ATP + CoA + H+ + hexadecenoate => PPi + AMP + Hexadecenoyl-CoA  (cytosol)
   Genes: peg.1631

213. fatty-acid--CoA ligase (octadecenoate), EC 6.2.1.3
   ATP + CoA + H+ + octadecenoate => PPi + AMP + Octadecenoyl-CoA  (cytosol)
   Genes: peg.1631

214. 4-methyl-3-oxo-hexanoyl-ACP:NADP+ oxidoreductase, EC 1.1.1.0
   NADPH + H+ + 4-methyl-3-oxo-hexanoyl-ACP <=> NADP + 4-methyl-3-hydroxy-hexanoyl-ACP  (cytosol)
   Genes: (peg.1234) or (peg.1476) or (peg.2122) or (peg.2574) or (peg.26) or (peg.32)

215. 4-methyl-3-hydroxy-hexanoyl-ACP hydro-lyase, EC 4.2.1.0
   4-methyl-3-hydroxy-hexanoyl-ACP <=> H2O + 4-methyl-trans-hex-2-enoyl-ACP  (cytosol)
   Genes: peg.831

216. 4-methyl-trans-hex-2-enoyl-ACP:NAD+ oxidoreductase (A-specific), EC 1.3.1.0
   NADH + H+ + 4-methyl-trans-hex-2-enoyl-ACP => NAD + 4-methyl-hexanoyl-ACP  (cytosol)
   Genes: (peg.1511) or (peg.1957)

217. 4-methyl-hexanoyl-ACP:malonyl-[acyl-carrier-protein] C-acyltransferase (decarboxylating), EC 2.3.1.0
   H+ + Malonyl-acyl-carrierprotein- + 4-methyl-hexanoyl-ACP => CO2 + ACP + 6-methyl-3-oxo-octanoyl-ACP  (cytosol)
   Genes: (peg.1112 and peg.1179) or (peg.1179 and peg.1472)

218. 6-methyl-3-oxo-octanoyl-ACP:NADP+ oxidoreductase, EC 1.1.1.0
   NADPH + H+ + 6-methyl-3-oxo-octanoyl-ACP <=> NADP + 6-methyl-3-hydroxy-octanoyl-ACP  (cytosol)
   Genes: (peg.1234) or (peg.1476) or (peg.2122) or (peg.2574) or (peg.26) or (peg.32)

219. 6-methyl-3-hydroxy-octanoyl-ACP hydro-lyase, EC 4.2.1.0
   6-methyl-3-hydroxy-octanoyl-ACP <=> H2O + 6-methyl-trans-oct-2-enoyl-ACP  (cytosol)
   Genes: peg.831

220. 6-methyl-trans-oct-2-enoyl-ACP:NAD+ oxidoreductase (A-specific), EC 1.3.1.0
   NADH + H+ + 6-methyl-trans-oct-2-enoyl-ACP => NAD + 6-methyl-octanoyl-ACP  (cytosol)
   Genes: (peg.1511) or (peg.1957)

221. 6-methyl-octanoyl-ACP:malonyl-[acyl-carrier-protein] C-acyltransferase (decarboxylating), EC 2.3.1.0
   H+ + Malonyl-acyl-carrierprotein- + 6-methyl-octanoyl-ACP => CO2 + ACP + 8-methyl-3-oxo-decanoyl-ACP  (cytosol)
   Genes: (peg.1112 and peg.1179) or (peg.1179 and peg.1472)

222. 8-methyl-3-oxo-decanoyl-ACP:NADP+ oxidoreductase, EC 1.1.1.0
   NADPH + H+ + 8-methyl-3-oxo-decanoyl-ACP <=> NADP + 8-methyl-3-hydroxy-decanoyl-ACP  (cytosol)
   Genes: (peg.1234) or (peg.1476) or (peg.2122) or (peg.2574) or (peg.26) or (peg.32)

223. 8-methyl-3-hydroxy-decanoyl-ACP hydro-lyase, EC 4.2.1.0
   8-methyl-3-hydroxy-decanoyl-ACP <=> H2O + 8-methyl-trans-dec-2-enoyl-ACP  (cytosol)
   Genes: peg.831

224. 8-methyl-trans-dec-2-enoyl-ACP:NAD+ oxidoreductase (A-specific), EC 1.3.1.0
   NADH + H+ + 8-methyl-trans-dec-2-enoyl-ACP => NAD + 8-methyl-decanoyl-ACP  (cytosol)
   Genes: (peg.1511) or (peg.1957)

225. 8-methyl-decanoyl-ACP:malonyl-[acyl-carrier-protein] C-acyltransferase (decarboxylating), EC 2.3.1.0
   H+ + Malonyl-acyl-carrierprotein- + 8-methyl-decanoyl-ACP => CO2 + ACP + 10-methyl-3-oxo-dodecanoyl-ACP  (cytosol)
   Genes: (peg.1112 and peg.1179) or (peg.1179 and peg.1472)

226. 10-methyl-3-oxo-dodecanoyl-ACP:NADP+ oxidoreductase, EC 1.1.1.0
   NADPH + H+ + 10-methyl-3-oxo-dodecanoyl-ACP <=> NADP + 10-methyl-3-hydroxy-dodecanoyl-ACP  (cytosol)
   Genes: (peg.1234) or (peg.1476) or (peg.2122) or (peg.2574) or (peg.26) or (peg.32)

227. 10-methyl-3-hydroxy-dodecanoyl-ACP hydro-lyase, EC 4.2.1.0
   10-methyl-3-hydroxy-dodecanoyl-ACP <=> H2O + 10-methyl-trans-dodec-2-enoyl-ACP  (cytosol)
   Genes: peg.831

228. 10-methyl-trans-dodec-2-enoyl-ACP:NAD+ oxidoreductase (A-specific), EC 1.3.1.0
   NADH + H+ + 10-methyl-trans-dodec-2-enoyl-ACP => NAD + 10-methyl-dodecanoyl-ACP  (cytosol)
   Genes: (peg.1511) or (peg.1957)

229. 10-methyl-dodecanoyl-ACP:malonyl-[acyl-carrier-protein] C-acyltransferase (decarboxylating), EC 2.3.1.0
   H+ + Malonyl-acyl-carrierprotein- + 10-methyl-dodecanoyl-ACP => CO2 + ACP + 12-methyl-3-oxo-tetra-decanoyl-ACP  (cytosol)
   Genes: (peg.1112 and peg.1179) or (peg.1179 and peg.1472)

230. 12-methyl-3-oxo-tetra-decanoyl-ACP:NADP+ oxidoreductase, EC 1.1.1.0
   NADPH + H+ + 12-methyl-3-oxo-tetra-decanoyl-ACP <=> NADP + 12-methyl-3-hydroxy-tetra-decanoyl-ACP  (cytosol)
   Genes: (peg.1234) or (peg.1476) or (peg.2122) or (peg.2574) or (peg.26) or (peg.32)

231. 12-methyl-3-hydroxy-tetra-decanoyl-ACP hydro-lyase, EC 4.2.1.0
   12-methyl-3-hydroxy-tetra-decanoyl-ACP <=> H2O + 12-methyl-trans-tetra-dec-2-enoyl-ACP  (cytosol)
   Genes: peg.831

232. 12-methyl-trans-tetra-dec-2-enoyl-ACP:NAD+ oxidoreductase (A-specific), EC 1.3.1.0
   NADH + H+ + 12-methyl-trans-tetra-dec-2-enoyl-ACP => NAD + 12-methyl-tetra-decanoyl-ACP  (cytosol)
   Genes: (peg.1511) or (peg.1957)

233. 12-methyl-tetra-decanoyl-ACP:malonyl-[acyl-carrier-protein] C-acyltransferase (decarboxylating), EC 2.3.1.0
   H+ + Malonyl-acyl-carrierprotein- + 12-methyl-tetra-decanoyl-ACP => CO2 + ACP + 14-methyl-3-oxo-hexa-decanoyl-ACP  (cytosol)
   Genes: (peg.1112 and peg.1179) or (peg.1179 and peg.1472)

234. 14-methyl-3-oxo-hexa-decanoyl-ACP:NADP+ oxidoreductase, EC 1.1.1.0
   NADPH + H+ + 14-methyl-3-oxo-hexa-decanoyl-ACP <=> NADP + 14-methyl-3-hydroxy-hexa-decanoyl-ACP  (cytosol)
   Genes: (peg.1234) or (peg.1476) or (peg.2122) or (peg.2574) or (peg.26) or (peg.32)

235. 14-methyl-3-hydroxy-hexa-decanoyl-ACP hydro-lyase, EC 4.2.1.0
   14-methyl-3-hydroxy-hexa-decanoyl-ACP <=> H2O + 14-methyl-trans-hexa-dec-2-enoyl-ACP  (cytosol)
   Genes: peg.831

236. 14-methyl-trans-hexa-dec-2-enoyl-ACP:NAD+ oxidoreductase (A-specific), EC 1.3.1.0
   NADH + H+ + 14-methyl-trans-hexa-dec-2-enoyl-ACP => NAD + 14-methyl-hexa-decanoyl-ACP  (cytosol)
   Genes: (peg.1511) or (peg.1957)

237. palmitoyl-1-acylglycerol-3-phosphate O-acyltransferase, EC 2.3.1.51
   Palmitoyl-CoA + 1-hexadecanoyl-sn-glycerol 3-phosphate => CoA + 1,2-dihexadecanoyl-sn-glycerol 3-phosphate  (cytosol)
   Genes: (peg.1976) or (peg.75)

238. diacylglycerol kinase (n-C16:0), EC 2.7.1.107
   ATP + 1,2-Diacyl-sn-glycerol dihexadecanoyl <=> ADP + 1,2-dihexadecanoyl-sn-glycerol 3-phosphate  (cytosol)
   Genes: peg.969

239. CDP-diacylglycerol synthetase (n-C16:0), EC 2.7.7.41
   CTP + 1,2-dihexadecanoyl-sn-glycerol 3-phosphate <=> PPi + CDP-1,2-dihexadecanoylglycerol  (cytosol)
   Genes: peg.827

240. Phosphatidylserine syntase (n-C16:0), EC 2.7.8.8
   L-Serine + CDP-1,2-dihexadecanoylglycerol => CMP + H+ + phosphatidylserine dihexadecanoyl  (cytosol)
   Genes: peg.1489

241. Phosphatidylserine decarboxylase (n-C16:0), EC 4.1.1.65
   2 H+ + phosphatidylserine dihexadecanoyl <=> CO2 + phosphatidylethanolamine dihexadecanoyl  (cytosol)
   Genes: peg.1490

242. 1-hexadecanoyl-sn-glycerol 3-phosphate O-acyltransferase (n-C16:0), EC 2.3.1.51
   Palmitoyl-ACP + 1-hexadecanoyl-sn-glycerol 3-phosphate => ACP + 1,2-dihexadecanoyl-sn-glycerol 3-phosphate  (cytosol)
   Genes: (peg.1976) or (peg.75)

243. 1-tetradecanoyl-sn-glycerol 3-phosphate O-acyltransferase (n-C14:0), EC 2.3.1.51
   Myristoyl-ACP + 1-tetradecanoyl-sn-glycerol 3-phosphate => ACP + 1,2-ditetradecanoyl-sn-glycerol 3-phosphate  (cytosol)
   Genes: (peg.1976) or (peg.75)

244. 5-methyl-3-oxo-hexanoyl-ACP:NADP+ oxidoreductase, EC 1.1.1.0
   NADPH + H+ + 5-methyl-3-oxo-hexanoyl-ACP <=> NADP + 5-methyl-3-hydroxy-hexanoyl-ACP  (cytosol)
   Genes: (peg.1234) or (peg.1476) or (peg.2122) or (peg.2574) or (peg.26) or (peg.32)

245. 5-methyl-3-hydroxy-hexanoyl-ACP hydro-lyase, EC 4.2.1.0
   5-methyl-3-hydroxy-hexanoyl-ACP <=> H2O + 5-methyl-trans-hex-2-enoyl-ACP  (cytosol)
   Genes: peg.831

246. 5-methyl-trans-hex-2-enoyl-ACP:NAD+ oxidoreductase (A-specific), EC 1.3.1.0
   NADH + H+ + 5-methyl-trans-hex-2-enoyl-ACP => NAD + 5-methyl-hexanoyl-ACP  (cytosol)
   Genes: (peg.1511) or (peg.1957)

247. 5-methyl-hexanoyl-ACP:malonyl-[acyl-carrier-protein] C-acyltransferase (decarboxylating), EC 2.3.1.0
   H+ + Malonyl-acyl-carrierprotein- + 5-methyl-hexanoyl-ACP => CO2 + ACP + 7-methyl-3-oxo-octanoyl-ACP  (cytosol)
   Genes: (peg.1112 and peg.1179) or (peg.1179 and peg.1472)

248. 7-methyl-3-oxo-octanoyl-ACP:NADP+ oxidoreductase, EC 1.1.1.0
   NADPH + H+ + 7-methyl-3-oxo-octanoyl-ACP <=> NADP + 7-methyl-3-hydroxy-octanoyl-ACP  (cytosol)
   Genes: (peg.1234) or (peg.1476) or (peg.2122) or (peg.2574) or (peg.26) or (peg.32)

249. 7-methyl-3-hydroxy-octanoyl-ACP hydro-lyase, EC 4.2.1.0
   7-methyl-3-hydroxy-octanoyl-ACP <=> H2O + 7-methyl-trans-oct-2-enoyl-ACP  (cytosol)
   Genes: peg.831

250. 7-methyl-trans-oct-2-enoyl-ACP:NAD+ oxidoreductase (A-specific), EC 1.3.1.0
   NADH + H+ + 7-methyl-trans-oct-2-enoyl-ACP => NAD + 7-methyl-octanoyl-ACP  (cytosol)
   Genes: (peg.1511) or (peg.1957)

251. 7-methyl-octanoyl-ACP:malonyl-[acyl-carrier-protein] C-acyltransferase (decarboxylating), EC 2.3.1.0
   H+ + Malonyl-acyl-carrierprotein- + 7-methyl-octanoyl-ACP => CO2 + ACP + 9-methyl-3-oxo-decanoyl-ACP  (cytosol)
   Genes: (peg.1112 and peg.1179) or (peg.1179 and peg.1472)

252. 9-methyl-3-oxo-decanoyl-ACP:NADP+ oxidoreductase, EC 1.1.1.0
   NADPH + H+ + 9-methyl-3-oxo-decanoyl-ACP <=> NADP + 9-methyl-3-hydroxy-decanoyl-ACP  (cytosol)
   Genes: (peg.1234) or (peg.1476) or (peg.2122) or (peg.2574) or (peg.26) or (peg.32)

253. 9-methyl-3-hydroxy-decanoyl-ACP hydro-lyase, EC 4.2.1.0
   9-methyl-3-hydroxy-decanoyl-ACP <=> H2O + 9-methyl-trans-dec-2-enoyl-ACP  (cytosol)
   Genes: peg.831

254. 9-methyl-trans-dec-2-enoyl-ACP:NAD+ oxidoreductase (A-specific), EC 1.3.1.0
   NADH + H+ + 9-methyl-trans-dec-2-enoyl-ACP => NAD + 9-methyl-decanoyl-ACP  (cytosol)
   Genes: (peg.1511) or (peg.1957)

255. 9-methyl-decanoyl-ACP:malonyl-[acyl-carrier-protein] C-acyltransferase (decarboxylating), EC 2.3.1.0
   H+ + Malonyl-acyl-carrierprotein- + 9-methyl-decanoyl-ACP => CO2 + ACP + 11-methyl-3-oxo-dodecanoyl-ACP  (cytosol)
   Genes: (peg.1112 and peg.1179) or (peg.1179 and peg.1472)

256. 11-methyl-3-oxo-dodecanoyl-ACP:NADP+ oxidoreductase, EC 1.1.1.0
   NADPH + H+ + 11-methyl-3-oxo-dodecanoyl-ACP <=> NADP + 11-methyl-3-hydroxy-dodecanoyl-ACP  (cytosol)
   Genes: (peg.1234) or (peg.1476) or (peg.2122) or (peg.2574) or (peg.26) or (peg.32)

257. 11-methyl-3-hydroxy-dodecanoyl-ACP hydro-lyase, EC 4.2.1.0
   11-methyl-3-hydroxy-dodecanoyl-ACP <=> H2O + 11-methyl-trans-dodec-2-enoyl-ACP  (cytosol)
   Genes: peg.831

258. 11-methyl-trans-dodec-2-enoyl-ACP:NAD+ oxidoreductase (A-specific), EC 1.3.1.0
   NADH + H+ + 11-methyl-trans-dodec-2-enoyl-ACP => NAD + 11-methyl-dodecanoyl-ACP  (cytosol)
   Genes: (peg.1511) or (peg.1957)

259. 11-methyl-dodecanoyl-ACP:malonyl-[acyl-carrier-protein] C-acyltransferase (decarboxylating), EC 2.3.1.0
   H+ + Malonyl-acyl-carrierprotein- + 11-methyl-dodecanoyl-ACP => CO2 + ACP + 13-methyl-3-oxo-tetra-decanoyl-ACP  (cytosol)
   Genes: (peg.1112 and peg.1179) or (peg.1179 and peg.1472)

260. 13-methyl-3-oxo-tetra-decanoyl-ACP:NADP+ oxidoreductase, EC 1.1.1.0
   NADPH + H+ + 13-methyl-3-oxo-tetra-decanoyl-ACP <=> NADP + 13-methyl-3-hydroxy-tetra-decanoyl-ACP  (cytosol)
   Genes: (peg.1234) or (peg.1476) or (peg.2122) or (peg.2574) or (peg.26) or (peg.32)

261. 13-methyl-3-hydroxy-tetra-decanoyl-ACP hydro-lyase, EC 4.2.1.0
   13-methyl-3-hydroxy-tetra-decanoyl-ACP <=> H2O + 13-methyl-trans-tetra-dec-2-enoyl-ACP  (cytosol)
   Genes: peg.831

262. 13-methyl-trans-tetra-dec-2-enoyl-ACP:NAD+ oxidoreductase (A-specific), EC 1.3.1.0
   NADH + H+ + 13-methyl-trans-tetra-dec-2-enoyl-ACP => NAD + 13-methyl-tetra-decanoyl-ACP  (cytosol)
   Genes: (peg.1511) or (peg.1957)

263. 13-methyl-tetra-decanoyl-ACP:malonyl-[acyl-carrier-protein] C-acyltransferase (decarboxylating), EC 2.3.1.0
   H+ + Malonyl-acyl-carrierprotein- + 13-methyl-tetra-decanoyl-ACP => CO2 + ACP + 15-methyl-3-oxo-hexa-decanoyl-ACP  (cytosol)
   Genes: (peg.1112 and peg.1179) or (peg.1179 and peg.1472)

264. 15-methyl-3-oxo-hexa-decanoyl-ACP:NADP+ oxidoreductase, EC 1.1.1.0
   NADPH + H+ + 15-methyl-3-oxo-hexa-decanoyl-ACP <=> NADP + 15-methyl-3-hydroxy-hexa-decanoyl-ACP  (cytosol)
   Genes: (peg.1234) or (peg.1476) or (peg.2122) or (peg.2574) or (peg.26) or (peg.32)

265. 15-methyl-3-hydroxy-hexa-decanoyl-ACP hydro-lyase, EC 4.2.1.0
   15-methyl-3-hydroxy-hexa-decanoyl-ACP <=> H2O + 15-methyl-trans-hexa-dec-2-enoyl-ACP  (cytosol)
   Genes: peg.831

266. 15-methyl-trans-hexa-dec-2-enoyl-ACP:NAD+ oxidoreductase (A-specific), EC 1.3.1.0
   NADH + H+ + 15-methyl-trans-hexa-dec-2-enoyl-ACP => NAD + 15-methyl-hexa-decanoyl-ACP  (cytosol)
   Genes: (peg.1511) or (peg.1957)

267. 4-methyl-3-oxo-pentanoyl-ACP:NADP+ oxidoreductase, EC 1.1.1.0
   NADPH + H+ + 4-methyl-3-oxo-pentanoyl-ACP <=> NADP + 4-methyl-3-hydroxy-pentanoyl-ACP  (cytosol)
   Genes: (peg.1234) or (peg.1476) or (peg.2122) or (peg.2574) or (peg.26) or (peg.32)

268. 4-methyl-3-hydroxy-pentanoyl-ACP hydro-lyase, EC 4.2.1.0
   4-methyl-3-hydroxy-pentanoyl-ACP <=> H2O + 4-methyl-trans-pent-2-enoyl-ACP  (cytosol)
   Genes: peg.831

269. 4-methyl-trans-pent-2-enoyl-ACP:NAD+ oxidoreductase (A-specific), EC 1.3.1.0
   NADH + H+ + 4-methyl-trans-pent-2-enoyl-ACP => NAD + 4-methyl-pentanoyl-ACP  (cytosol)
   Genes: (peg.1511) or (peg.1957)

270. 4-methyl-pentanoyl-ACP:malonyl-[acyl-carrier-protein] C-acyltransferase (decarboxylating), EC 2.3.1.0
   H+ + Malonyl-acyl-carrierprotein- + 4-methyl-pentanoyl-ACP => CO2 + ACP + 6-methyl-3-oxo-heptanoyl-ACP  (cytosol)
   Genes: (peg.1112 and peg.1179) or (peg.1179 and peg.1472)

271. 6-methyl-3-oxo-heptanoyl-ACP:NADP+ oxidoreductase, EC 1.1.1.0
   NADPH + H+ + 6-methyl-3-oxo-heptanoyl-ACP <=> NADP + 6-methyl-3-hydroxy-heptanoyl-ACP  (cytosol)
   Genes: (peg.1234) or (peg.1476) or (peg.2122) or (peg.2574) or (peg.26) or (peg.32)

272. 6-methyl-3-hydroxy-heptanoyl-ACP hydro-lyase, EC 4.2.1.0
   6-methyl-3-hydroxy-heptanoyl-ACP <=> H2O + 6-methyl-trans-hept-2-enoyl-ACP  (cytosol)
   Genes: peg.831

273. 6-methyl-trans-hept-2-enoyl-ACP:NAD+ oxidoreductase (A-specific), EC 1.3.1.0
   NADH + H+ + 6-methyl-trans-hept-2-enoyl-ACP => NAD + 6-methyl-heptanoyl-ACP  (cytosol)
   Genes: (peg.1511) or (peg.1957)

274. 6-methyl-heptanoyl-ACP:malonyl-[acyl-carrier-protein] C-acyltransferase (decarboxylating), EC 2.3.1.0
   H+ + Malonyl-acyl-carrierprotein- + 6-methyl-heptanoyl-ACP => CO2 + ACP + 8-methyl-3-oxo-nonanoyl-ACP  (cytosol)
   Genes: (peg.1112 and peg.1179) or (peg.1179 and peg.1472)

275. 8-methyl-3-oxo-nonanoyl-ACP:NADP+ oxidoreductase, EC 1.1.1.0
   NADPH + H+ + 8-methyl-3-oxo-nonanoyl-ACP <=> NADP + 8-methyl-3-hydroxy-nonanoyl-ACP  (cytosol)
   Genes: (peg.1234) or (peg.1476) or (peg.2122) or (peg.2574) or (peg.26) or (peg.32)

276. 8-methyl-3-hydroxy-nonanoyl-ACP hydro-lyase, EC 4.2.1.0
   8-methyl-3-hydroxy-nonanoyl-ACP <=> H2O + 8-methyl-trans-non-2-enoyl-ACP  (cytosol)
   Genes: peg.831

277. 8-methyl-trans-non-2-enoyl-ACP:NAD+ oxidoreductase (A-specific), EC 1.3.1.0
   NADH + H+ + 8-methyl-trans-non-2-enoyl-ACP => NAD + 8-methyl-nonanoyl-ACP  (cytosol)
   Genes: (peg.1511) or (peg.1957)

278. 8-methyl-nonanoyl-ACP:malonyl-[acyl-carrier-protein] C-acyltransferase (decarboxylating), EC 2.3.1.0
   H+ + Malonyl-acyl-carrierprotein- + 8-methyl-nonanoyl-ACP => CO2 + ACP + 10-methyl-3-oxo-undecanoyl-ACP  (cytosol)
   Genes: (peg.1112 and peg.1179) or (peg.1179 and peg.1472)

279. 10-methyl-3-oxo-undecanoyl-ACP:NADP+ oxidoreductase, EC 1.1.1.0
   NADPH + H+ + 10-methyl-3-oxo-undecanoyl-ACP <=> NADP + 10-methyl-3-hydroxy-undecanoyl-ACP  (cytosol)
   Genes: (peg.1234) or (peg.1476) or (peg.2122) or (peg.2574) or (peg.26) or (peg.32)

280. 10-methyl-3-hydroxy-undecanoyl-ACP hydro-lyase, EC 4.2.1.0
   10-methyl-3-hydroxy-undecanoyl-ACP <=> H2O + 10-methyl-trans-undec-2-enoyl-ACP  (cytosol)
   Genes: peg.831

281. 10-methyl-trans-undec-2-enoyl-ACP:NAD+ oxidoreductase (A-specific), EC 1.3.1.0
   NADH + H+ + 10-methyl-trans-undec-2-enoyl-ACP => NAD + 10-methyl-undecanoyl-ACP  (cytosol)
   Genes: (peg.1511) or (peg.1957)

282. 10-methyl-undecanoyl-ACP:malonyl-[acyl-carrier-protein] C-acyltransferase (decarboxylating), EC 2.3.1.0
   H+ + Malonyl-acyl-carrierprotein- + 10-methyl-undecanoyl-ACP => CO2 + ACP + 12-methyl-3-oxo-tridecanoyl-ACP  (cytosol)
   Genes: (peg.1112 and peg.1179) or (peg.1179 and peg.1472)

283. 12-methyl-3-oxo-tridecanoyl-ACP:NADP+ oxidoreductase, EC 1.1.1.0
   NADPH + H+ + 12-methyl-3-oxo-tridecanoyl-ACP <=> NADP + 12-methyl-3-hydroxy-tridecanoyl-ACP  (cytosol)
   Genes: (peg.1234) or (peg.1476) or (peg.2122) or (peg.2574) or (peg.26) or (peg.32)

284. 12-methyl-3-hydroxy-tridecanoyl-ACP hydro-lyase, EC 4.2.1.0
   12-methyl-3-hydroxy-tridecanoyl-ACP <=> H2O + 12-methyl-trans-tridec-2-enoyl-ACP  (cytosol)
   Genes: peg.831

285. 12-methyl-trans-tridec-2-enoyl-ACP:NAD+ oxidoreductase (A-specific), EC 1.3.1.0
   NADH + H+ + 12-methyl-trans-tridec-2-enoyl-ACP => NAD + 12-methyl-tridecanoyl-ACP  (cytosol)
   Genes: (peg.1511) or (peg.1957)

286. 12-methyl-tridecanoyl-ACP:malonyl-[acyl-carrier-protein] C-acyltransferase (decarboxylating), EC 2.3.1.0
   H+ + Malonyl-acyl-carrierprotein- + 12-methyl-tridecanoyl-ACP => CO2 + ACP + 14-methyl-3-oxo-pentadecanoyl-ACP  (cytosol)
   Genes: (peg.1112 and peg.1179) or (peg.1179 and peg.1472)